One subsystem of AGORA2 Bacteroides dorei CL02T12C06, a genome-scale metabolic model of Bacteroides dorei CL02T12C06, version 2.01: 7 reactions and 63 genes.

1. alpha-L-fucoside fucohydrolase
   alpha-L-Fucoside + H2O ⇌ L-fucose + alcohol  (cytosol)
   Genes: HMPREF1064_RS13020 or HMPREF1064_RS05585 or WP_007832234.1 or WP_007839855.1 or HMPREF1064_RS14295 or HMPREF1064_RS16265

2. Acylneuraminyl hydrolase
   N-acetylneuraminate + GT1b ⇌ GQ1 + H2O  (cytosol)
   Genes: HMPREF1064_RS15800 or WP_007848232.1 or WP_007846028.1 or HMPREF1064_RS14345

3. Acylneuraminyl hydrolase
   N-acetylneuraminate + D-galactosyl-N-acylsphingosine + H+ ⇌ N-Acetylneuraminyl-Galactosylceramide + H2O  (cytosol)
   Genes: HMPREF1064_RS14345 or WP_007846028.1 or HMPREF1064_RS15800 or WP_007848232.1

4. beta-D-mannoside mannohydrolase
   beta-D-Mannoside + H2O ⇌ D-Mannose + ROH  (cytosol)
   Genes: HMPREF1064_RS15140 or GKD17_RS15825 or HMPREF1064_RS13440 or GKD17_RS19865

5. D-Glucoside glucohydrolase, EC 3.2.1.20, 3.2.1.22
   D-Glucoside + H2O ⇌ D-glucose + ROH  (cytosol)
   Genes: GKD17_RS19865 or HMPREF1064_RS15140 or GKD17_RS15825 or HMPREF1064_RS13440

6. D-Galactosyl-N-acetyl-D-galactosaminyl-(N-acetylneuraminyl)-D- galactosyl-D-glucosylceramide galactohydrolase
   ganglioside GM1 + H2O ⇌ N-Acetyl-D-galactosaminyl-1,4-beta-N-acetylneuraminyl-2,3-alpha-D- galactosyl-1,4-beta-D-glucosylceramide + D-Galactose  (cytosol)
   Genes: HMPREF1064_RS15705 or HMPREF1064_RS02805 or HMPREF1064_RS03020 or HMPREF1064_RS05590 or WP_007848806.1 or HMPREF1064_RS02705 or WP_007845544.1 or HMPREF1064_RS19510 or WP_007845969.1 or HMPREF1064_RS22065 or HMPREF1064_RS14655 or HMPREF1064_RS19290 or WP_008674470.1 or HMPREF1064_RS10515 or HMPREF1064_RS23330 or HMPREF1064_RS04890 or HMPREF1064_RS14535 or HMPREF1064_RS05375 or HMPREF1064_RS16245 or HMPREF1064_RS03910 or HMPREF1064_RS15765 or HMPREF1064_RS13415 or WP_007846865.1 or HMPREF1064_RS02860 or HMPREF1064_RS22060 or WP_007850976.1 or HMPREF1064_RS14650 or WP_007846246.1 or WP_008674159.1 or WP_007848622.1 or HMPREF1064_RS23065 or WP_007847900.1 or HMPREF1064_RS22015 or WP_007845072.1 or HMPREF1064_RS14645 or WP_007846824.1 or HMPREF1064_RS02810 or WP_007848539.1 or WP_007845996.1 or WP_007848161.1 or WP_007848267.1 or WP_007845065.1 or HMPREF1064_RS03025 or HMPREF1064_RS17115 or HMPREF1064_RS02840 or HMPREF1064_RS04400 or HMPREF1064_RS18640

7. UDP-alpha-D-galactose:D-galactosyl-(1->4)-beta-D-glucosyl-R 3-beta-galactosyltransferase
   D-Galactosyl-1,4-beta-D-glucosyl-R + UDP-D-galactose(2-) ⇌ D-Galactosyl-1,3-beta-D-galactosyl-1,4-beta-D-glucosyl-R + H+ + UDP  (cytosol)
   Genes: HMPREF1064_RS01195 or lpxB

Subsystem: N-glycan degradation